Pentose phosphate pathway - Erysipelothrix rhusiopathiae SY1027
KEGG pathway ers00030
Organism: Erysipelothrix rhusiopathiae SY1027 (Prokaryotes > Bacteria > other Bacillota > Erysipelothrix)
The steps and any description are KEGG's general ones. This genome's genes are matched to them by orthology.
Only part of this genome's gene assignments is listed here.
Class: Metabolism > Carbohydrate metabolism

## Reactions
- D-Glucono-1,5-lactone 6-phosphate => 6-Phospho-D-gluconate. D-Glucono-1,5-lactone 6-phosphate + H2O <=> 6-Phospho-D-gluconate (R02035, EC 3.1.1.31). Catalysed by 6-phosphogluconolactonase: K210_09215.
- D-Ribose 5-phosphate + D-Xylulose 5-phosphate <=> Sedoheptulose 7-phosphate + D-Glyceraldehyde 3-phosphate. Sedoheptulose 7-phosphate + D-Glyceraldehyde 3-phosphate <=> D-Ribose 5-phosphate + D-Xylulose 5-phosphate (R01641, EC 2.2.1.1). Catalysed by transketolase: K210_06400.
- D-Erythrose 4-phosphate + D-Xylulose 5-phosphate <=> D-Fructose 6-phosphate + D-Glyceraldehyde 3-phosphate. D-Fructose 6-phosphate + D-Glyceraldehyde 3-phosphate <=> D-Erythrose 4-phosphate + D-Xylulose 5-phosphate (R01067, EC 2.2.1.1). Catalysed by transketolase: K210_06400.
- D-Fructose 6-phosphate <=> alpha-D-Glucose 6-phosphate. alpha-D-Glucose 6-phosphate <=> D-Fructose 6-phosphate (R13199, EC 5.3.1.9). Catalysed by glucose-6-phosphate isomerase: pgi (K210_07615).
- alpha-D-Glucose 6-phosphate <=> beta-D-Glucose 6-phosphate (R02739, EC 5.3.1.9). Catalysed by glucose-6-phosphate isomerase: pgi.
- D-Fructose 1,6-bisphosphate <=> D-Glyceraldehyde 3-phosphate. D-Fructose 1,6-bisphosphate <=> Glycerone phosphate + D-Glyceraldehyde 3-phosphate (R01068, EC 4.1.2.13). Catalysed by fructose-bisphosphate aldolase, class II: K210_06685.
- alpha-D-Glucose 6-phosphate <=> beta-D-Fructose 6-phosphate (R02740, EC 5.3.1.9). Catalysed by glucose-6-phosphate isomerase: pgi.
- D-Ribose <=> D-Ribose 5-phosphate. ATP + D-Ribose <=> ADP + D-Ribose 5-phosphate (R01051, EC 2.7.1.15). Catalysed by ribokinase: K210_05865.
- alpha-D-Ribose 1-phosphate <=> D-Ribose 5-phosphate (R01057, EC 5.4.2.7). Catalysed by phosphopentomutase: K210_02265.
- 2-Deoxy-D-ribose 1-phosphate <=> 2-Deoxy-D-ribose 5-phosphate (R02749, EC 5.4.2.7). Catalysed by phosphopentomutase: K210_02265.
- Deoxyribose <=> 2-Deoxy-D-ribose 5-phosphate. 2-Deoxy-D-ribose 5-phosphate + ADP <=> Deoxyribose + ATP (R02750, EC 2.7.1.15). Catalysed by ribokinase: K210_05865.
